EMBL GEMs Enterobacter cloacae subsp cloacae ATCC 13047: Glycolysis / Gluconeogenesis
Organism: Enterobacter cloacae subsp cloacae ATCC 13047
26 reactions and 43 genes.
The model file names no subsystems; reactions are grouped by the subsystem or pathway that their identifiers have in BiGG, VMH, KEGG or MetaCyc, so a group may be only a fragment of its pathway.

1. Alcohol dehydrogenase (ethanol, NADP), EC 1.1.1.1, 1.1.1.184, 1.1.1.2
   Ethanol + NADP+ <-> Acetaldehyde + H+ + NADPH  (cytosol)
   Genes: YP_003613563.1 or YP_003615075.1

2. Enolase, EC 4.2.1.11
   D-Glycerate 2-phosphate <-> H2O + Phosphoenolpyruvate  (cytosol)
   Genes: YP_003611008.1 or YP_003614596.1

3. Pyruvate kinase, EC 2.7.1.40
   ADP + H+ + Phosphoenolpyruvate -> ATP + Pyruvate  (cytosol)
   Genes: YP_003611953.1 or YP_003612854.1 or YP_003613033.1

4. Pyruvate dehydrogenase, EC 2.3.1.12
   CoA + NAD+ + Pyruvate -> Acetyl-CoA + CO2 + NADH  (cytosol)
   Genes: YP_003611425.1 and YP_003611426.1 and YP_003611427.1

5. Pyruvate-ferredoxin oxidoreductase, EC 1.2.7.1, 1.2.7.11
   CoA + Pyruvate + 2 Oxidized ferredoxin -> Acetyl-CoA + CO2 + H+ + 2 Reduced ferredoxin  (cytosol)

6. Phosphoenolpyruvate synthase, EC 2.7.9.2
   ATP + H2O + Pyruvate -> AMP + 2 H+ + Phosphoenolpyruvate + Phosphate  (cytosol)
   Genes: YP_003612884.1

7. Glucose-1-phosphatase, EC 3.1.3.10
   D-Glucose 1-phosphate + H2O -> D-Glucose + Phosphate  (periplasm)
   Genes: YP_003613125.1

8. Phosphoglycerate mutase, EC 5.4.2.12
   D-Glycerate 2-phosphate <-> 3-Phospho-D-glycerate  (cytosol)
   Genes: YP_003610669.1 or YP_003611321.1 or YP_003612893.1 or YP_003613467.1

9. Phosphoglycerate kinase, EC 2.7.2.3
   3-Phospho-D-glycerate + ATP <-> 3-Phospho-D-glyceroyl phosphate + ADP  (cytosol)
   Genes: YP_003614728.1

10. Glyceraldehyde-3-phosphate dehydrogenase, EC 1.2.1.59
   Glyceraldehyde 3-phosphate + NAD+ + Phosphate <-> 3-Phospho-D-glyceroyl phosphate + H+ + NADH  (cytosol)
   Genes: YP_003612034.1 or YP_003612580.1 or YP_003612962.1

11. Glyceraldehyde-3-phosphate dehydrogenase (NAD(P)+) (phosphorylating), EC 1.2.1.59
   3-Phospho-D-glyceroyl phosphate + H+ + NADPH -> Glyceraldehyde 3-phosphate + NADP+ + Phosphate  (cytosol)
   Genes: YP_003612034.1

12. Fructose 6-phosphate aldolase, EC 4.1.2
   D-Fructose 6-phosphate <-> Dihydroxyacetone + Glyceraldehyde 3-phosphate  (cytosol)
   Genes: YP_003613381.1 or YP_003615505.1

13. Fructose-bisphosphate aldolase, EC 4.1.2.13
   D-Fructose 1,6-bisphosphate <-> Dihydroxyacetone phosphate + Glyceraldehyde 3-phosphate  (cytosol)
   Genes: YP_003610855.1 or YP_003613893.1 or YP_003614727.1 or YP_003614956.1

14. Triose-phosphate isomerase, EC 5.3.1.1
   Dihydroxyacetone phosphate <-> Glyceraldehyde 3-phosphate  (cytosol)
   Genes: YP_003615528.1

15. Fructose-bisphosphatase, EC 3.1.3.11
   D-Fructose 1,6-bisphosphate + H2O -> D-Fructose 6-phosphate + Phosphate  (cytosol)
   Genes: YP_003611152.1 or YP_003615523.1

16. Phosphofructokinase, EC 2.7.1.11
   ATP + D-Fructose 6-phosphate -> ADP + D-Fructose 1,6-bisphosphate + H+  (cytosol)
   Genes: YP_003612916.1 or YP_003615532.1

17. Glucose-6-phosphate isomerase, EC 5.3.1.9
   D-Glucose 6-phosphate <-> D-Fructose 6-phosphate  (cytosol)
   Genes: YP_003610793.1

18. Glucose-1-phosphatase, EC 3.1.3.10
   D-Glucose 1-phosphate + H2O -> D-Glucose + Phosphate  (cytosol)
   Genes: YP_003613125.1

19. Hexokinase (D-glucose:ATP), EC 2.7.1.2
   ATP + D-Glucose -> ADP + D-Glucose 6-phosphate + H+  (cytosol)
   Genes: YP_003612717.1 or YP_003613524.1 or YP_003614209.1

20. Glucose-6-phosphate phosphatase, EC 3.1.3.9
   D-Glucose 6-phosphate + H2O -> D-Glucose + Phosphate  (cytosol)
   Genes: YP_003613384.1

21. 1,4-alpha-glucan branching enzyme (glycogen -> bglycogen), EC 2.4.1.18
   Glycogen -> Branching glycogen  (cytosol)
   Genes: YP_003615270.1

22. Glycogen phosphorylase, EC 2.4.1.1
   Branching glycogen + Phosphate -> D-Glucose 1-phosphate  (cytosol)
   Genes: YP_003615257.1 or YP_003615266.1

23. Glucose-1-phosphate adenylyltransferase, EC 2.7.7.27
   ATP + D-Glucose 1-phosphate + H+ -> ADPglucose + Diphosphate  (cytosol)
   Genes: YP_003615268.1

24. Glycogen synthase (ADPGlc), EC 2.4.1.21
   ADPglucose -> ADP + Glycogen + H+  (cytosol)
   Genes: YP_003615267.1

25. Glycogen phosphorylase
   Glycogen + Phosphate -> D-Glucose 1-phosphate  (cytosol)
   Genes: YP_003615257.1 or YP_003615266.1

26. Glycogen debranching enzyme (bglycogen -> glycogen), EC 2.4.1.18
   Branching glycogen -> Glycogen  (cytosol)
   Genes: YP_003612452.1 or YP_003615269.1

Genes: YP_003613563.1, YP_003615075.1, YP_003611008.1, YP_003614596.1, YP_003613381.1, YP_003615505.1, YP_003610855.1, YP_003613893.1, YP_003614727.1, YP_003614956.1, YP_003611152.1, YP_003615523.1, YP_003613125.1, YP_003613384.1, YP_003612034.1, YP_003612580.1, YP_003612962.1, YP_003615270.1, YP_003615257.1, YP_003615266.1, YP_003615267.1, YP_003612452.1, YP_003615269.1, YP_003615268.1, YP_003612717.1, YP_003613524.1, YP_003614209.1, YP_003611425.1, YP_003611426.1, YP_003611427.1, YP_003612916.1, YP_003615532.1, YP_003610793.1, YP_003614728.1, YP_003610669.1, YP_003611321.1, YP_003612893.1, YP_003613467.1, YP_003612884.1, YP_003611953.1, YP_003612854.1, YP_003613033.1, YP_003615528.1